Thiamine metabolism - Salmonella enterica subsp. enterica serovar Schwarzengrund
KEGG pathway sew00730
Organism: Salmonella enterica subsp. enterica serovar Schwarzengrund (Prokaryotes > Bacteria > Enterobacteria > Salmonella)
Projected from a reference pathway through KEGG orthologs, so not all of it need apply to this organism.
Class: Metabolism > Metabolism of cofactors and vitamins

Thiamine biosynthesis, prokaryotes, AIR (+ DXP/tyrosine) => TMP/TPP (module M00127, complete in this genome)
Step 1: Sulfur-carrier protein => Adenylyl-[sulfur-carrier protein]. Sulfur-carrier protein + ATP <=> Adenylyl-[sulfur-carrier protein] + Diphosphate (R07459, EC 2.7.7.73). Catalysed by sulfur carrier protein ThiS adenylyltransferase: SeSA_A4372.
Step 2: Adenylyl-[sulfur-carrier protein] => Thiocarboxy-[sulfur-carrier protein]. [Enzyme]-S-sulfanylcysteine + Adenylyl-[sulfur-carrier protein] + Reduced acceptor <=> AMP + Thiocarboxy-[sulfur-carrier protein] + [Enzyme]-cysteine + Acceptor (R07461, EC 2.8.1.4). Catalysed by tRNA uracil 4-sulfurtransferase: thiI (SeSA_A0485).
Step 3: New starting compound: L-Tyrosine => Iminoglycine. L-Tyrosine + S-Adenosyl-L-methionine + Reduced acceptor <=> Iminoglycine + 4-Cresol + 5'-Deoxyadenosine + L-Methionine + Acceptor (R10246, EC 4.1.99.19). Catalysed by 2-iminoacetate synthase: thiH (SeSA_A4369).
Step 4: 1-Deoxy-D-xylulose 5-phosphate + Iminoglycine + Thiocarboxy-[sulfur-carrier protein] => 2-[(2R,5Z)-2-Carboxy-4-methylthiazol-5(2H)-ylidene]ethyl phosphate. 1-Deoxy-D-xylulose 5-phosphate + Iminoglycine + Thiocarboxy-[sulfur-carrier protein] <=> 2-[(2R,5Z)-2-Carboxy-4-methylthiazol-5(2H)-ylidene]ethyl phosphate + Sulfur-carrier protein + 2 H2O (R10247, EC 2.8.1.10). Catalysed by thiazole synthase: thiG (SeSA_A4370).
Step 5: 2-[(2R,5Z)-2-Carboxy-4-methylthiazol-5(2H)-ylidene]ethyl phosphate => 2-(2-Carboxy-4-methylthiazol-5-yl)ethyl phosphate. Reaction R09977. No gene is listed for this step.
Step 6: New starting compound: Aminoimidazole ribotide => 4-Amino-2-methyl-5-(phosphooxymethyl)pyrimidine. Aminoimidazole ribotide + S-Adenosyl-L-methionine <=> 4-Amino-2-methyl-5-(phosphooxymethyl)pyrimidine + 5'-Deoxyadenosine + L-Methionine + Formate + CO (R03472, EC 4.1.99.17). Catalysed by phosphomethylpyrimidine synthase: thiC (SeSA_A4374).
Step 7: 4-Amino-2-methyl-5-(phosphooxymethyl)pyrimidine => 4-Amino-5-hydroxymethyl-2-methylpyrimidine diphosphate. ATP + 4-Amino-2-methyl-5-(phosphooxymethyl)pyrimidine <=> ADP + 4-Amino-5-hydroxymethyl-2-methylpyrimidine diphosphate (R04509, EC 2.7.4.7). Catalysed by hydroxymethylpyrimidine/phosphomethylpyrimidine kinase: thiD (SeSA_A2382).
Step 8: 4-Amino-5-hydroxymethyl-2-methylpyrimidine diphosphate + 2-(2-Carboxy-4-methylthiazol-5-yl)ethyl phosphate => Thiamin monophosphate. 4-Amino-5-hydroxymethyl-2-methylpyrimidine diphosphate + 2-(2-Carboxy-4-methylthiazol-5-yl)ethyl phosphate <=> Thiamin monophosphate + Diphosphate + CO2 (R10712, EC 2.5.1.3). Catalysed by thiamine-phosphate pyrophosphorylase: thiE (SeSA_A4373).
Step 9: Thiamin monophosphate => Thiamin diphosphate. ATP + Thiamin monophosphate <=> ADP + Thiamin diphosphate (R00617, EC 2.7.4.16). Catalysed by thiamine-monophosphate kinase: thiL (SeSA_A0479).

Thiamine salvage pathway, HMP/HET => TMP (module M00899, complete in this genome)
Step 1: 5-(2-Hydroxyethyl)-4-methylthiazole => 4-Methyl-5-(2-phosphooxyethyl)thiazole. ATP + 5-(2-Hydroxyethyl)-4-methylthiazole <=> ADP + 4-Methyl-5-(2-phosphooxyethyl)thiazole (R04448, EC 2.7.1.50). Catalysed by hydroxyethylthiazole kinase: thiM (SeSA_A2383).
Step 2: New starting compound: 4-Amino-5-hydroxymethyl-2-methylpyrimidine => 4-Amino-2-methyl-5-(phosphooxymethyl)pyrimidine. ATP + 4-Amino-5-hydroxymethyl-2-methylpyrimidine <=> ADP + 4-Amino-2-methyl-5-(phosphooxymethyl)pyrimidine (R03471, EC 2.7.1.49). Catalysed by hydroxymethylpyrimidine/phosphomethylpyrimidine kinase: thiD.
Step 3: 4-Amino-2-methyl-5-(phosphooxymethyl)pyrimidine => 4-Amino-5-hydroxymethyl-2-methylpyrimidine diphosphate. Reaction R04509 (thiD), as in step 7 of module M00127.
Step 4: 4-Amino-5-hydroxymethyl-2-methylpyrimidine diphosphate + 4-Methyl-5-(2-phosphooxyethyl)thiazole => Thiamin monophosphate. 4-Amino-5-hydroxymethyl-2-methylpyrimidine diphosphate + 4-Methyl-5-(2-phosphooxyethyl)thiazole <=> Diphosphate + Thiamin monophosphate (R03223, EC 2.5.1.3). Catalysed by thiamine-phosphate pyrophosphorylase: thiE.

Further reactions
- Thiamin monophosphate => Thiamine. Thiamin monophosphate + H2O <=> Thiamine + Orthophosphate (R02135, EC 3.1.3.100). Catalysed by ribosome biogenesis GTPase / thiamine phosphate phosphatase: rsgA (SeSA_A4618).
- Thiamin diphosphate => Thiamin monophosphate. Thiamin diphosphate + H2O <=> Thiamin monophosphate + Orthophosphate (R00615, EC 3.6.1.-). Catalysed by ribosome biogenesis GTPase / thiamine phosphate phosphatase: rsgA.
- Thiamin diphosphate => Thiamin triphosphate. Thiamin diphosphate + ADP <=> Thiamin triphosphate + AMP (R11319, EC 2.7.4.3). Catalysed by adenylate kinase: adk (SeSA_A0550).
- Thiamine => Thiamin monophosphate. ATP + Thiamine <=> ADP + Thiamin monophosphate (R02134, EC 2.7.1.89). Catalysed by thiamine kinase: thiK (SeSA_A1284).
- D-Glyceraldehyde 3-phosphate + Pyruvate => 1-Deoxy-D-xylulose 5-phosphate. Pyruvate + D-Glyceraldehyde 3-phosphate <=> 1-Deoxy-D-xylulose 5-phosphate + CO2 (R05636, EC 2.2.1.7). Catalysed by 1-deoxy-D-xylulose-5-phosphate synthase: dxs (SeSA_A0482).
- [Enzyme]-cysteine + L-Cysteine => [Enzyme]-S-sulfanylcysteine. [Enzyme]-cysteine + L-Cysteine <=> [Enzyme]-S-sulfanylcysteine + L-Alanine (R07460, EC 2.8.1.7). Catalysed by cysteine desulfurase: iscS (SeSA_A2783).

Modules complete in this genome
- Thiamine biosynthesis, prokaryotes, AIR (+ DXP/tyrosine) => TMP/TPP (M00127)
- Thiamine salvage pathway, HMP/HET => TMP (M00899)
